A KEGG organism pathway
Organism: Manis javanica (Malayan pangolin) (Eukaryotes > Animals > Mammals > Pholidota)
The steps and any description are KEGG's general ones. This genome's genes are matched to them by orthology.

Reaction sequence 1:
1. Glycerone phosphate <=> D-Glyceraldehyde 3-phosphate. D-Glyceraldehyde 3-phosphate <=> Glycerone phosphate (R01015, EC 5.3.1.1). Catalysed by triosephosphate isomerase (TIM): TPI1 (108389830).
2. D-Glyceraldehyde 3-phosphate <=> 3-Phospho-D-glyceroyl phosphate. D-Glyceraldehyde 3-phosphate + Orthophosphate + NAD+ <=> 3-Phospho-D-glyceroyl phosphate + NADH + H+ (R01061, EC 1.2.1.12). Catalysed by glyceraldehyde 3-phosphate dehydrogenase (phosphorylating): GAPDH (108387626).
3. 3-Phospho-D-glyceroyl phosphate <=> 3-Phospho-D-glycerate. ATP + 3-Phospho-D-glycerate <=> ADP + 3-Phospho-D-glyceroyl phosphate (R01512, EC 2.7.2.3). Catalysed by phosphoglycerate kinase: PGK2 (108396534), PGK1 (108404779).
4. 3-Phospho-D-glycerate <=> 2-Phospho-D-glycerate. 2-Phospho-D-glycerate <=> 3-Phospho-D-glycerate (R01518, EC 5.4.2.11). Catalysed by 2,3-bisphosphoglycerate-dependent phosphoglycerate mutase: PGAM1 (108399859), PGAM2 (108406235).
5. 2-Phospho-D-glycerate <=> Phosphoenolpyruvate. 2-Phospho-D-glycerate <=> Phosphoenolpyruvate + H2O (R00658, EC 4.2.1.11). Catalysed by enolase 1/2/3: ENO2 (108384836), ENO3 (108395350), ENO1 (108403841); enolase 4: ENO4 (108396340).
6. Phosphoenolpyruvate => Pyruvate. ATP + Pyruvate <=> ADP + Phosphoenolpyruvate (R00200, EC 2.7.1.40). Catalysed by pyruvate kinase: PKM (108396911); pyruvate kinase isozymes R/L: PKLR (108407272).

Reaction sequence 2:
1. Ammonia => Carbamoyl phosphate. 2 ATP + Ammonia + CO2 + H2O <=> 2 ADP + Orthophosphate + Carbamoyl phosphate (R00149, EC 6.3.4.16). Catalysed by carbamoyl-phosphate synthase (ammonia): CPS1 (108396990).
2. Carbamoyl phosphate + L-Ornithine => L-Citrulline. Carbamoyl phosphate + L-Ornithine <=> Orthophosphate + L-Citrulline (R01398, EC 2.1.3.3). Catalysed by ornithine carbamoyltransferase: OTC (108399907).
3. L-Citrulline + L-Aspartate => N-(L-Arginino)succinate. ATP + L-Citrulline + L-Aspartate <=> AMP + Diphosphate + N-(L-Arginino)succinate (R01954, EC 6.3.4.5). Catalysed by argininosuccinate synthase: ASS1 (108394436).
4. N-(L-Arginino)succinate => L-Arginine + Fumarate. N-(L-Arginino)succinate <=> Fumarate + L-Arginine (R01086, EC 4.3.2.1). Catalysed by argininosuccinate lyase: ASL (108402260).
5. L-Arginine => L-Ornithine + Urea. L-Arginine + H2O <=> L-Ornithine + Urea (R00551, EC 3.5.3.1). Catalysed by arginase: ARG2 (108401161), ARG1 (108402088).

Reaction sequence 3:
1. D-Fructose 6-phosphate + D-Glyceraldehyde 3-phosphate <=> D-Erythrose 4-phosphate + D-Xylulose 5-phosphate (R01067, EC 2.2.1.1). Catalysed by transketolase: TKT (108408292).
2. D-Erythrose 4-phosphate + D-Fructose 6-phosphate <=> Sedoheptulose 7-phosphate + D-Glyceraldehyde 3-phosphate. Sedoheptulose 7-phosphate + D-Glyceraldehyde 3-phosphate <=> D-Erythrose 4-phosphate + D-Fructose 6-phosphate (R08575, EC 2.2.1.2). Catalysed by transaldolase: TALDO1 (108408641).
3. Sedoheptulose 7-phosphate + D-Glyceraldehyde 3-phosphate <=> D-Ribose 5-phosphate + D-Xylulose 5-phosphate (R01641, EC 2.2.1.1). Catalysed by transketolase: TKT.
4. D-Xylulose 5-phosphate <=> D-Ribulose 5-phosphate. D-Ribulose 5-phosphate <=> D-Xylulose 5-phosphate (R01529, EC 5.1.3.1). Catalysed by ribulose-phosphate 3-epimerase: RPE (108394311).
5. D-Ribulose 5-phosphate <=> D-Ribose 5-phosphate. D-Ribose 5-phosphate <=> D-Ribulose 5-phosphate (R01056, EC 5.3.1.6). Catalysed by ribose 5-phosphate isomerase A: RPIA (108410296).

Reaction sequence 4:
1. Oxaloacetate + Acetyl-CoA => Citrate. Citrate + CoA <=> Acetyl-CoA + H2O + Oxaloacetate (R00351, EC 2.3.3.1). Catalysed by citrate synthase: CS (108402231).
2. Citrate => Isocitrate. Citrate <=> cis-Aconitate + H2O (R01325, EC 4.2.1.3). Catalysed by aconitate hydratase: ACO2 (108399628), ACO1 (108400803). Then: Isocitrate <=> cis-Aconitate + H2O (R01900, EC 4.2.1.3). Catalysed by aconitate hydratase: ACO2, ACO1. Alternatively: Citrate <=> Isocitrate (R01324, EC 4.2.1.3). Catalysed by aconitate hydratase: ACO2, ACO1.
3. Isocitrate => 2-Oxoglutarate. Isocitrate + NADP+ <=> Oxalosuccinate + NADPH + H+ (R01899, EC 1.1.1.42). Catalysed by isocitrate dehydrogenase: IDH2 (108389104), IDH1 (108398905). Then: Oxalosuccinate <=> 2-Oxoglutarate + CO2 (R00268, EC 1.1.1.42). Catalysed by isocitrate dehydrogenase: IDH2, IDH1. Alternatively: Isocitrate + NADP+ <=> 2-Oxoglutarate + CO2 + NADPH + H+ (R00267, EC 1.1.1.42). Catalysed by isocitrate dehydrogenase: IDH2, IDH1. Alternatively: Isocitrate + NAD+ <=> 2-Oxoglutarate + CO2 + NADH + H+ (R00709, EC 1.1.1.41). Catalysed by isocitrate dehydrogenase (NAD+): IDH3B (108385326), IDH3A (108397412), IDH3G (108402409).

Reaction sequence 5:
1. 3-Phospho-D-glycerate <=> 3-Phosphonooxypyruvate. 3-Phospho-D-glycerate + NAD+ <=> 3-Phosphonooxypyruvate + NADH + H+ (R01513, EC 1.1.1.95). Catalysed by D-3-phosphoglycerate dehydrogenase / 2-oxoglutarate reductase: PHGDH (108390797).
2. 3-Phosphonooxypyruvate <=> O-Phospho-L-serine. O-Phospho-L-serine + 2-Oxoglutarate <=> 3-Phosphonooxypyruvate + L-Glutamate (R04173, EC 2.6.1.52). Catalysed by phosphoserine aminotransferase: PSAT1 (108395658).
3. O-Phospho-L-serine => L-Serine. O-Phospho-L-serine + H2O <=> L-Serine + Orthophosphate (R00582, EC 3.1.3.3). Catalysed by phosphoserine phosphatase: PSPH (108405613).

Reaction sequence 6:
1. L-Glutamate => L-Glutamyl 5-phosphate. ATP + L-Glutamate <=> ADP + L-Glutamyl 5-phosphate (R00239, EC 2.7.2.11). Catalysed by delta-1-pyrroline-5-carboxylate synthetase: ALDH18A1 (108394923).
2. L-Glutamyl 5-phosphate => L-Glutamate 5-semialdehyde. L-Glutamate 5-semialdehyde + Orthophosphate + NADP+ <=> L-Glutamyl 5-phosphate + NADPH + H+ (R03313, EC 1.2.1.41). Catalysed by delta-1-pyrroline-5-carboxylate synthetase: ALDH18A1.
3. L-Glutamate 5-semialdehyde => (S)-1-Pyrroline-5-carboxylate. L-Glutamate 5-semialdehyde <=> (S)-1-Pyrroline-5-carboxylate + H2O (R03314). Non-enzymatic.
4. (S)-1-Pyrroline-5-carboxylate => L-Proline. L-Proline + NADP+ <=> (S)-1-Pyrroline-5-carboxylate + NADPH + H+ (R01251, EC 1.5.1.2). Catalysed by pyrroline-5-carboxylate reductase: PYCR1 (108395240), PYCR2 (108402596), PYCR3 (108402837).

Reaction sequence 7:
1. L-Serine + L-Homocysteine => L-Cystathionine. L-Serine + L-Homocysteine <=> L-Cystathionine + H2O (R01290, EC 4.2.1.22). Catalysed by cystathionine beta-synthase: CBS (108392423).
2. L-Cystathionine => L-Cysteine. L-Cystathionine + H2O <=> L-Cysteine + Ammonia + 2-Oxobutanoate (R01001, EC 4.4.1.1). Catalysed by cystathionine gamma-lyase: CTH (108386982).

Further reactions:
- 3-Methyl-2-oxobutanoic acid <=> L-Valine. L-Valine + 2-Oxoglutarate <=> 3-Methyl-2-oxobutanoic acid + L-Glutamate (R01214, EC 2.6.1.42). Catalysed by branched-chain amino acid aminotransferase: BCAT2 (108400328).
- (S)-3-Methyl-2-oxopentanoic acid <=> L-Isoleucine. L-Isoleucine + 2-Oxoglutarate <=> (S)-3-Methyl-2-oxopentanoic acid + L-Glutamate (R02199, EC 2.6.1.42). Catalysed by branched-chain amino acid aminotransferase: BCAT2.
- L-Homocysteine => L-Methionine. 5-Methyltetrahydrofolate + L-Homocysteine <=> Tetrahydrofolate + L-Methionine (R00946, EC 2.1.1.13). Catalysed by 5-methyltetrahydrofolate--homocysteine methyltransferase: MTR (108404992).
- L-Glutamate => N-Acetyl-L-glutamate. Acetyl-CoA + L-Glutamate <=> CoA + N-Acetyl-L-glutamate (R00259, EC 2.3.1.1). Catalysed by N-acetylglutamate synthase: NAGS (108410019).
- L-Threonine => 2-Oxobutanoate. L-Threonine <=> 2-Oxobutanoate + Ammonia (R00996, EC 4.3.1.19). Catalysed by L-serine/L-threonine ammonia-lyase: SDSL (108386934), SDS (108386936).
- L-Methionine => S-Adenosyl-L-methionine. Orthophosphate + Diphosphate + S-Adenosyl-L-methionine <=> ATP + L-Methionine + H2O (R00177, EC 2.5.1.6). Catalysed by S-adenosylmethionine synthetase: MAT2B (108401275), MAT1A (108402123), MAT2A (108405891).
- N-Acetylornithine => L-Ornithine. N-Acetylornithine + H2O <=> Acetate + L-Ornithine (R00669, EC 3.5.1.14). Catalysed by aminoacylase: ACY1 (108388575), ACY1 (118967731).
- D-Fructose 6-phosphate <=> D-Fructose 1,6-bisphosphate. ATP + D-Fructose 6-phosphate <=> ADP + D-Fructose 1,6-bisphosphate (R00756, EC 2.7.1.11). Catalysed by 6-phosphofructokinase 1: PFKP (108385546), PFKM (108403008), PFKL (108403213).
- D-Fructose 1,6-bisphosphate <=> D-Glyceraldehyde 3-phosphate. D-Fructose 1,6-bisphosphate <=> Glycerone phosphate + D-Glyceraldehyde 3-phosphate (R01068, EC 4.1.2.13). Catalysed by fructose-bisphosphate aldolase, class I: ALDOC (108396864), ALDOB (108397383), ALDOA (108398466).
- Phenylpyruvate => L-Phenylalanine. L-Phenylalanine + 2-Oxoglutarate <=> Phenylpyruvate + L-Glutamate (R00694, EC 2.6.1.1). Catalysed by aspartate aminotransferase, cytoplasmic: GOT1L1 (108409138), GOT1 (108410283); aspartate aminotransferase, mitochondrial: GOT2 (108390314).
- 3-(4-Hydroxyphenyl)pyruvate => L-Tyrosine. L-Tyrosine + 2-Oxoglutarate <=> 3-(4-Hydroxyphenyl)pyruvate + L-Glutamate (R00734, EC 2.6.1.1). Catalysed by aspartate aminotransferase, cytoplasmic: GOT1L1, GOT1; aspartate aminotransferase, mitochondrial: GOT2.
- D-Ribose 5-phosphate => 5-Phospho-alpha-D-ribose 1-diphosphate. ATP + D-Ribose 5-phosphate <=> AMP + 5-Phospho-alpha-D-ribose 1-diphosphate (R01049, EC 2.7.6.1). Catalysed by ribose-phosphate pyrophosphokinase: PRPS1 (108395171), PRPS2 (108397209), PRPS1L1 (108400850).
- Pyruvate => Oxaloacetate. ATP + Pyruvate + HCO3- <=> ADP + Orthophosphate + Oxaloacetate (R00344, EC 6.4.1.1). Catalysed by pyruvate carboxylase: PC (108399818).
- L-Aspartate <=> Oxaloacetate. L-Aspartate + 2-Oxoglutarate <=> Oxaloacetate + L-Glutamate (R00355, EC 2.6.1.1). Catalysed by aspartate aminotransferase, cytoplasmic: GOT1L1, GOT1; aspartate aminotransferase, mitochondrial: GOT2.
- L-Aspartate => L-Asparagine. ATP + L-Aspartate + L-Glutamine + H2O <=> AMP + Diphosphate + L-Asparagine + L-Glutamate (R00578, EC 6.3.5.4). Catalysed by asparagine synthase (glutamine-hydrolysing): ASNS (108395920).
- L-Glutamate => L-Glutamine. ATP + L-Glutamate + Ammonia <=> ADP + Orthophosphate + L-Glutamine (R00253, EC 6.3.1.2). Catalysed by glutamine synthetase: GLUL (108405130).
- L-Threonine <=> Glycine. L-Threonine <=> Glycine + Acetaldehyde (R00751, EC 4.1.2.48). Catalysed by threonine aldolase: 108407803.
- Glycine <=> L-Serine. 5,10-Methylenetetrahydrofolate + Glycine + H2O <=> Tetrahydrofolate + L-Serine (R00945, EC 2.1.2.1). Catalysed by glycine hydroxymethyltransferase: SHMT2 (108385826), SHMT1 (108395479).
- L-Serine => Pyruvate. L-Serine <=> Pyruvate + Ammonia (R00220, EC 4.3.1.17, 4.3.1.19). Catalysed by L-serine/L-threonine ammonia-lyase: SDSL, SDS.
- 2-Oxoglutarate <=> L-Glutamate. L-Alanine + 2-Oxoglutarate <=> Pyruvate + L-Glutamate (R00258, EC 2.6.1.2). Catalysed by alanine transaminase: GPT (108401622), GPT2 (108402472).
- (S)-1-Pyrroline-5-carboxylate => L-Proline. L-Proline + NAD+ <=> (S)-1-Pyrroline-5-carboxylate + NADH + H+ (R01248, EC 1.5.1.2). Catalysed by pyrroline-5-carboxylate reductase: PYCR1, PYCR2, PYCR3.
- L-Phenylalanine => L-Tyrosine. Tetrahydrobiopterin + L-Phenylalanine + Oxygen <=> Dihydrobiopterin + L-Tyrosine + H2O (R01795, EC 1.14.16.1). Catalysed by phenylalanine-4-hydroxylase: PAH (108398602).
- L-Leucine <=> 4-Methyl-2-oxopentanoate. L-Leucine + 2-Oxoglutarate <=> 4-Methyl-2-oxopentanoate + L-Glutamate (R01090, EC 2.6.1.42). Catalysed by branched-chain amino acid aminotransferase: BCAT2.

Name of this pathway: Biosynthesis of amino acids - Manis javanica (Malayan pangolin)
KEGG pathway mjv01230
Class: Pathway map

This map presents a modular architecture of the biosynthesis pathways of twenty amino acids, which may be viewed as consisting of the core part and its extensions. The core part is the KEGG module for conversion of three-carbon compounds from glyceraldehyde-3P to pyruvate, together with the pathways around serine and glycine. This KEGG module is the most conserved one in the KEGG MODULE database and is found in almost all the completely sequenced genomes. The extensions are the pathways containing the reaction modules RM001, RM033, RM032, and RM002 for biosynthesis of branched-chain amino acids (left) and basic amino acids (bottom), and the pathways for biosynthesis of histidine and aromatic amino acids (top right). It is interesting to note that the so-called essential amino acids that cannot be synthesized in human and other organisms generally appear in these extensions. Furthermore, the bottom extension of basic amino acids appears to be most divergent containing multiple pathways for lysine biosynthesis and multiple gene sets for arginine biosynthesis.

Modules complete in this genome:
- Serine biosynthesis, glycerate-3P => serine (M00020)
- Urea cycle (M00029)
- Cysteine biosynthesis, homocysteine + serine => cysteine (M00338)
- Citrate cycle, first carbon oxidation, oxaloacetate => 2-oxoglutarate (M00010)
- Glycolysis, core module involving three-carbon compounds (M00002)
- PRPP biosynthesis, ribose-5P => PRPP (M00005)
- Pentose phosphate pathway, non-oxidative phase, fructose-6P => ribose-5P (M00007)
- Proline biosynthesis, glutamate => proline (M00015)
- Arginine biosynthesis, ornithine => arginine (M00844)
